Lactobacillus paracasei subsp. paracasei Lpp123 (Tjmoutinho/Lactobacillus): Thiamine metabolism
Organism: Lacticaseibacillus paracasei subsp. paracasei Lpp123
7 reactions and 9 genes.
The model file names no subsystems; reactions are grouped by the subsystem or pathway that their identifiers have in BiGG, VMH, KEGG or MetaCyc, so a group may be only a fragment of its pathway.

1. ATP:thiamine diphosphotransferase, EC 2.7.6.2
   ATP + Thiamin <=> AMP + TPP + H+  (cytosol)
   Genes: 1256201_._3_._peg_._904

2. ATP:thiamin-phosphate phosphotransferase, EC 2.7.4.16
   ATP + H+ + Thiamine phosphate <=> ADP + TPP  (cytosol)
   Genes: 1256201_._3_._peg_._1094

3. Thiamin hydrolase, EC 3.5.99.2
   H2O + Thiamin => H+ + Toxopyrimidine + 4-Methyl-5--2-hydroxyethyl-thiazole  (cytosol)
   Genes: 1256201_._3_._peg_._484 or 1256201_._3_._peg_._1695

4. ATP:4-amino-5-hydroxymethyl-2-methylpyrimidine 5-phosphotransferase, EC 2.7.1.49
   ATP + Toxopyrimidine <=> ADP + H+ + 4-Amino-5-phosphomethyl-2-methylpyrimidine  (cytosol)
   Genes: 1256201_._3_._peg_._1496 or 1256201_._3_._peg_._1497 or 1256201_._3_._peg_._2008

5. ATP:4-amino-2-methyl-5-phosphomethylpyrimidine phosphotransferase, EC 2.7.4.7
   ATP + H+ + 4-Amino-5-phosphomethyl-2-methylpyrimidine <=> ADP + 4-Amino-2-methyl-5-diphosphomethylpyrimidine  (cytosol)
   Genes: 1256201_._3_._peg_._1496 or 1256201_._3_._peg_._1497 or 1256201_._3_._peg_._2008

6. 2-methyl-4-amino-5-hydroxymethylpyrimidine-diphosphate:4-methyl-5-(2-phosphoethyl)-thiazole 2-methyl-4-aminopyridine-5-methenyltransferase, EC 2.5.1.3
   4-Methyl-5--2-phosphoethyl-thiazole + 4-Amino-2-methyl-5-diphosphomethylpyrimidine <=> PPi + Thiamine phosphate  (cytosol)
   Genes: 1256201_._3_._peg_._487

7. ATP:4-methyl-5-(2-hydroxyethyl)-thiazole 2-phosphotransferase, EC 2.7.1.50
   ATP + 4-Methyl-5--2-hydroxyethyl-thiazole <=> ADP + H+ + 4-Methyl-5--2-phosphoethyl-thiazole  (cytosol)
   Genes: 1256201_._3_._peg_._486